Inorganic Ion Transport and Metabolism in an organism or community that the file does not name
Subsystem of SRR9220176.asm1 (Gibbons-Lab/2021_microbiome_course_data), a genome-scale metabolic model of an organism or community that the file does not name. It holds 44 reactions and 42 genes.
The model file names no subsystems; reactions are grouped by the subsystem or pathway that their identifiers have in BiGG, VMH, KEGG or MetaCyc, so a group may be only a fragment of its pathway.

1. Calcium / sodium antiporter (1:1) (CAt6pp)
   Calcium [cytosol] + Sodium [periplasm] <-> Calcium [periplasm] + Sodium [cytosol]
   Genes: k141_276_22
   Rhea 29255, 29256; MetaNetX MNXR96460

2. Copper (Cu+2) ABC transporter (periplasm) (CU2abcpp), EC 3.6.3.4
   ATP [cytosol] + Copper [cytosol] + H2O [cytosol] -> ADP [cytosol] + Copper [periplasm] + H+ [cytosol] + Phosphate [cytosol]
   Genes: k141_25_33 or k141_58_99
   Rhea 10376, 10377; MetaNetX MNXR96950

3. Iron (II) transport via ABC system (periplasm) (FE2abcpp)
   ATP [cytosol] + Fe2+ [periplasm] + H2O [cytosol] -> ADP [cytosol] + Fe2+ [cytosol] + H+ [cytosol] + Phosphate [cytosol]
   Genes: k141_197_21 or k141_300_17 or k141_57_17
   MetaNetX MNXR99504

4. Fe-enterobactin transport via ABC system (periplasm) (FEENTERabcpp), EC 3.6.3.34
   ATP [cytosol] + Fe-enterobactin [periplasm] + H2O [cytosol] -> ADP [cytosol] + Fe-enterobactin [cytosol] + H+ [cytosol] + Phosphate [cytosol]
   Genes: k141_57_13
   MetaNetX MNXR99546

5. Fe-enterobactin reduction (Fe(III)-unloading) (FEENTERR1)
   FADH2 + 2 Fe-enterobactin -> 2 Enterochelin + FAD + 2 Fe2+ + 2 H+  (cytosol)
   MetaNetX MNXR99543

6. Enterochelin transport (secretion periplasm) (FEENTERtex)
   Enterochelin [periplasm] + H+ [periplasm] -> Enterochelin [extracellular space] + H+ [cytosol]
   MetaNetX MNXR99548

7. Ferroxidase (FEROpp), EC 1.16.3.1
   4 Fe2+ + 4 H+ + O2 -> 4 Iron (Fe3+) + 2 H2O  (periplasm)
   Rhea 11148, 11149; KEGG R00078; MetaNetX MNXR99561

8. Iron (III) transport via ABC system (periplasm to cytoplasm) (FE3abcpp), EC 3.6.3.30
   ATP [cytosol] + Iron (Fe3+) [periplasm] + H2O [cytosol] -> ADP [cytosol] + Iron (Fe3+) [cytosol] + H+ [cytosol] + Phosphate [cytosol]
   Genes: k141_27_61 or (k141_175_53 and k141_27_61)
   Rhea 12332, 12333; MetaNetX MNXR99525

9. Hydrogen sulfide oxidation (H2SO)
   Hydrogen sulfide + 2 O2 -> 2 H+ + Sulfate  (cytosol)
   Genes: none (spontaneous)
   MetaNetX MNXR100493

10. Mercury (Hg+2) ABC transporter (periplasm) (HG2abcpp)
   ATP [cytosol] + H2O [cytosol] + Mercury charged 2 [cytosol] -> ADP [cytosol] + H+ [cytosol] + Mercury charged 2 [periplasm] + Phosphate [cytosol]
   Genes: k141_58_99
   MetaNetX MNXR100623

11. Magnesium (Mg+2) ABC transporter (ubtake, periplasm) (MG2uabcpp), EC 3.6.3.2
   ATP [cytosol] + H2O [cytosol] + Magnesium [periplasm] -> ADP [cytosol] + H+ [cytosol] + Magnesium [cytosol] + Phosphate [cytosol]
   Genes: k141_14_15 or k141_339_4
   Rhea 10260, 10261; MetaNetX MNXR101505

12. Molybdate transport via ABC system (periplasm) (MOBDabcpp), EC 3.6.3.29
   ATP [cytosol] + H2O [cytosol] + Molybdate [periplasm] -> ADP [cytosol] + H+ [cytosol] + Molybdate [cytosol] + Phosphate [cytosol]
   Genes: k141_27_60 or k141_67_14 or (k141_27_59 and k141_27_61) or (k141_67_13 and k141_67_14 and k141_67_15) or (k141_67_13 and k141_67_14 and k141_67_15 and k141_67_16)
   Rhea 22020, 22021; MetaNetX MNXR101689

13. Ammonia reversible transport (periplasm) (NH4tpp)
   Ammonium [periplasm] <-> Ammonium [cytosol]
   Genes: k141_228_11 (can also be spontaneous)
   Rhea 28747, 28748; MetaNetX MNXR101950

14. O2 transport via diffusion (periplasm) (O2tpp)
   O2 [periplasm] <-> O2 [cytosol]
   Genes: none (spontaneous)
   MetaNetX MNXR102090

15. Phosphate export via facillated diffusion (periplasm) (PItpp)
   Phosphate [cytosol] -> Phosphate [periplasm]
   Genes: k141_57_8

16. Phosphate transport via ABC system (uptake, periplasm) (PIuabcpp), EC 3.6.3.27
   ATP [cytosol] + H2O [cytosol] + Phosphate [periplasm] -> ADP [cytosol] + H+ [cytosol] + 2 Phosphate [cytosol]
   Genes: (k141_225_116 and k141_225_118) or (k141_225_116 and k141_225_117 and k141_225_118)
   Rhea 24440, 24441; MetaNetX MNXR102870

17. Salmochelin S4 Fe III transport via ABC system periplasm (SALCHS4FEabcpp)
   ATP [cytosol] + H2O [cytosol] + Salmochelin-S4-Fe-III [periplasm] -> ADP [cytosol] + H+ [cytosol] + Phosphate [cytosol] + Salmochelin-S4-Fe-III [cytosol]
   Genes: k141_57_13
   MetaNetX MNXR104256

18. Salmochelin S4 Fe III reduction Fe III unloading (SALCHS4FER1)
   FADH2 + 2 Salmochelin-S4-Fe-III -> FAD + 2 Fe2+ + 4 H+ + 2 Salmochelin-S4  (cytosol)
   MetaNetX MNXR104253

19. Salmochelin S4 transport secretion periplasm (SALCHS4tex)
   H+ [periplasm] + Salmochelin-S4 [periplasm] -> H+ [cytosol] + Salmochelin-S4 [extracellular space]
   MetaNetX MNXR104261

20. Selenite transport via diffusion, cytosol (SELTt)
   Selenite [extracellular space] <-> Selenite [cytosol]
   Rhea 34891, 34892; MetaNetX MNXR104325

21. Selenatenate transport via ABC system (periplasm) (SELabcpp)
   ATP [cytosol] + H2O [cytosol] + Selenate [periplasm] -> ADP [cytosol] + H+ [cytosol] + Phosphate [cytosol] + Selenate [cytosol]
   Genes: k141_64_21 or (k141_67_13 and k141_67_15 and k141_67_16) or (k141_67_13 and k141_67_14 and k141_67_15 and k141_67_16)

22. Selenate reductase (SELR)
   Menaquinol 8 + Selenate -> H2O + Menaquinone 8 + Selenite  (cytosol)
   Genes: k141_74_57
   Rhea 34939, 34940; MetaNetX MNXR104323

23. Selenate transport via proton symport (periplasm) (SELtpp)
   2 H+ [periplasm] + Selenate [periplasm] -> 2 H+ [cytosol] + Selenate [cytosol]
   Genes: k141_67_13 and k141_67_14 and k141_67_15 and k141_67_16
   MetaNetX MNXR104328

24. Selenite ABC transporter (periplasm) (SLNTabcpp)
   ATP [cytosol] + H2O [cytosol] + Selenite [periplasm] -> ADP [cytosol] + H+ [cytosol] + Phosphate [cytosol] + Selenite [cytosol]
   Genes: k141_67_13 and k141_67_14 and k141_67_15 and k141_67_16

25. Selenite transport via proton symport (periplasm) (SLNTtpp)
   H+ [periplasm] + Selenite [periplasm] -> H+ [cytosol] + Selenite [cytosol]
   Genes: k141_67_13 and k141_67_14 and k141_67_15 and k141_67_16
   MetaNetX MNXR104445

26. Sulfate transport via ABC system (periplasm) (SULabcpp), EC 3.6.3.25
   ATP [cytosol] + H2O [cytosol] + Sulfate [periplasm] -> ADP [cytosol] + H+ [cytosol] + Phosphate [cytosol] + Sulfate [cytosol]
   Genes: k141_27_60 or (k141_67_13 and k141_67_14 and k141_67_15) or (k141_67_13 and k141_67_14 and k141_67_15 and k141_67_16)
   Rhea 10192, 10193; MetaNetX MNXR104655

27. Thiosulfate transport via ABC system (periplasm) (TSULabcpp), EC 3.6.3.25
   ATP [cytosol] + H2O [cytosol] + Thiosulfate [periplasm] -> ADP [cytosol] + H+ [cytosol] + Phosphate [cytosol] + Thiosulfate [cytosol]
   Genes: (k141_67_13 and k141_67_14 and k141_67_15) or (k141_67_13 and k141_67_14 and k141_67_15 and k141_67_16)
   Rhea 29871, 29872; MetaNetX MNXR104964

28. Cadmium (Cd+2) ABC transporter (periplasm) (CD2abcpp), EC 3.6.3.3, 3.6.3.46
   ATP [cytosol] + Cadmium [cytosol] + H2O [cytosol] -> ADP [cytosol] + Cadmium [periplasm] + H+ [cytosol] + Phosphate [cytosol]
   Genes: k141_58_99
   Rhea 12132, 12133; MetaNetX MNXR96495

29. Cadmium (+2) transport in via permease (no H+) (CD2tpp)
   Cadmium [periplasm] -> Cadmium [cytosol]
   Rhea 28707, 28708; MetaNetX MNXR96499

30. Cadmium (Cd+2) transport out via proton antiport (periplasm) (CD2t3pp)
   Cadmium [cytosol] + H+ [periplasm] -> Cadmium [periplasm] + H+ [cytosol]
   Genes: k141_45_12
   Rhea 28739, 28740; MetaNetX MNXR96497

31. Cobalt (Co+2) ABC transporter (periplasm) (COBALT2abcpp)
   ATP [cytosol] + Co2+ [cytosol] + H2O [cytosol] -> ADP [cytosol] + Co2+ [periplasm] + H+ [cytosol] + Phosphate [cytosol]
   Genes: k141_197_14 or k141_58_99 or (k141_119_10 and k141_119_8 and k141_57_17)
   Rhea 32779, 32780; MetaNetX MNXR96819

32. Cobalt II transport via ABC system periplasm I (Cobalt2abcppI)
   ATP [cytosol] + Co2+ [periplasm] + H2O [cytosol] -> ADP [cytosol] + Co2+ [cytosol] + H+ [cytosol] + Phosphate [cytosol]
   Genes: k141_119_10 or k141_119_9 or (k141_119_10 and k141_119_8 and k141_57_17)
   Rhea 32779, 32780; MetaNetX MNXR96862

33. Cobalt (Co+2) transport out via proton antiport (periplasm) (COBALT2t3pp)
   Co2+ [cytosol] + H+ [periplasm] -> Co2+ [periplasm] + H+ [cytosol]
   Genes: k141_45_12
   MetaNetX MNXR96820

34. Potassium ABC transporter (periplasm) (Kabcpp), EC 3.6.3.10, 3.6.3.12
   ATP [cytosol] + H2O [cytosol] + Potassium [periplasm] -> ADP [cytosol] + H+ [cytosol] + Potassium [cytosol] + Phosphate [cytosol]
   Genes: k141_197_17
   Rhea 16777, 16778; MetaNetX MNXR100657

35. Potassium transport out via proton antiport (periplasm) (Kt3pp)
   H+ [periplasm] + Potassium [cytosol] -> H+ [cytosol] + Potassium [periplasm]
   Rhea 29467, 29468; MetaNetX MNXR100939

36. Potassium transport in via proton symport (periplasm) (Kt2pp)
   H+ [periplasm] + Potassium [periplasm] -> H+ [cytosol] + Potassium [cytosol]
   Genes: k141_224_63 or k141_98_29 or (k141_98_28 and k141_98_29)
   Rhea 28490, 28491; MetaNetX MNXR100951

37. Manganese (Mn+2) transport out via proton antiport (periplasm) (MN2t3pp)
   H+ [periplasm] + Manganese [cytosol] -> H+ [cytosol] + Manganese [periplasm]
   Genes: k141_45_12
   MetaNetX MNXR101669

38. Manganese Mn2 transport via ABC system periplasm (MNabc_1), EC 3.6.3.35
   ATP [cytosol] + H2O [cytosol] + Manganese [periplasm] -> ADP [cytosol] + H+ [cytosol] + Manganese [cytosol] + Phosphate [cytosol]
   Genes: k141_271_12 or k141_27_38 or k141_32_57 or k141_57_17
   Rhea 17365, 17366; MetaNetX MNXR101680

39. Nickle (Ni+2) ABC transporter (periplasm) (NI2abcpp), EC 3.6.3.24
   ATP [cytosol] + H2O [cytosol] + Nickel [cytosol] -> ADP [cytosol] + H+ [cytosol] + Nickel [periplasm] + Phosphate [cytosol]
   Genes: k141_58_99
   Rhea 15557, 15558; MetaNetX MNXR101955

40. Nickel transport via ABC system (uptake, periplasm) (NI2uabcpp), EC 3.6.3.24
   ATP [cytosol] + H2O [cytosol] + Nickel [periplasm] -> ADP [cytosol] + H+ [cytosol] + Nickel [cytosol] + Phosphate [cytosol]
   Genes: k141_119_9 or k141_339_4 or (k141_13_13 and k141_13_14) or (k141_119_10 and k141_119_8 and k141_57_17) or (k141_13_13 and k141_13_14 and k141_225_21) or (k141_102_14 and k141_13_13 and k141_13_14 and k141_225_21)
   Rhea 15557, 15558; MetaNetX MNXR101959

41. Nickle (Ni+2) transport out via proton antiport (periplasm) (NI2t3pp)
   H+ [periplasm] + Nickel [cytosol] -> H+ [cytosol] + Nickel [periplasm]
   Genes: k141_45_12
   MetaNetX MNXR101956

42. Zinc (Zn+2) ABC transporter, efflux (periplasm) (ZN2abcpp), EC 3.6.3.5
   ATP [cytosol] + H2O [cytosol] + Zinc [cytosol] -> ADP [cytosol] + H+ [cytosol] + Phosphate [cytosol] + Zinc [periplasm]
   Genes: k141_197_14 or k141_25_33 or k141_58_99
   Rhea 20621, 20622; MetaNetX MNXR105277

43. Zinc (Zn+2) transport via ABC system (periplasm) (ZNabcpp), EC 3.6.3.5
   ATP [cytosol] + H2O [cytosol] + Zinc [periplasm] -> ADP [cytosol] + H+ [cytosol] + Phosphate [cytosol] + Zinc [cytosol]
   Genes: k141_17_5 or k141_224_14 or k141_271_12
   Rhea 29795, 29796; MetaNetX MNXR105281

44. Zinc (Zn+2) transport out via proton antiport (periplasm) (ZN2t3pp)
   H+ [periplasm] + Zinc [cytosol] -> H+ [cytosol] + Zinc [periplasm]
   Genes: k141_45_12
   Rhea 28839, 28840; MetaNetX MNXR105278

Genes: k141_276_22, k141_58_99, k141_45_12, k141_197_14, k141_119_10, k141_119_8, k141_57_17, k141_25_33, k141_119_9, k141_197_21, k141_300_17, k141_27_61, k141_175_53, k141_57_13, k141_197_17, k141_224_63, k141_98_29, k141_98_28, k141_14_15, k141_339_4, k141_271_12, k141_27_38, k141_32_57, k141_27_60, k141_67_14, k141_27_59, k141_67_13, k141_67_15, k141_67_16, k141_228_11, k141_13_13, k141_13_14, k141_225_21, k141_102_14, k141_57_8, k141_225_116, k141_225_118, k141_225_117, k141_74_57, k141_64_21, k141_17_5, k141_224_14